A KEGG organism pathway
Organism: Bacillus spizizenii TU-B-10 (Prokaryotes > Bacteria > Bacilli > Bacillus)
Derived from the reference map by orthology, which does not show that the pathway is active here.

Reactions:
Benzoyl phosphate => Benzoate. Benzoyl phosphate + H2O <=> Benzoate + Orthophosphate (R01421, EC 3.6.1.7). Catalysed by acylphosphatase: GYO_1030.
Phenol => 4-Hydroxybenzoate. 4-Hydroxybenzoate <=> Phenol + CO2 (R01238, EC 4.1.1.61). Catalysed by vanillate/4-hydroxybenzoate decarboxylase subunit C: ubiD (GYO_0579).

Compounds on the reference map, across all species:
Catechol; Anthranilate; Phenol; 4-Hydroxybenzoate; Benzoate; 2,3-Dihydroxybenzoate; 3,4-Dihydroxybenzoate; Benzaldehyde; Aniline; p-Benzoquinone; Benzoyl-CoA; Hydroquinone; 4-Aminobenzoate; 3-Hydroxyanthranilate; 4-Hydroxybenzaldehyde; 4-Hydroxy-3-methoxy-benzaldehyde; 4-Nitrophenol; Crotonoyl-CoA; 1,2,3-Trihydroxybenzene; (S)-3-Hydroxybutanoyl-CoA; Gallate; (R)-Mandelate; (S)-Mandelate; 2-Aminophenol; alpha-Oxo-benzeneacetic acid; Phloroglucinol; 2-Maleylacetate; 4-Nitrocatechol; Anthraniloyl-CoA; 4-Hydroxyaniline; Hydroxylaminobenzene; Phenolic phosphate; Benzene-1,2,4-triol; 4-Hydroxybenzoyl-CoA; (S)-4-Hydroxymandelate; 4-Nitrophenyl phosphate; 4-Hydroxyphenylglyoxylate; 2-Pyrone-4,6-dicarboxylate; 2-Aminomuconate semialdehyde; (1E)-4-Oxobut-1-ene-1,2,4-tricarboxylate; 4-Carboxy-2-hydroxymuconate semialdehyde; 2-Amino-5-oxocyclohex-1-enecarbonyl-CoA; 3-O-Methylgallate; Benzoyl phosphate; Vanillyl alcohol; 4-Aminobenzenesulfonate; Terephthalate; Parathion; Aminoparathion; Paraoxon; Diethylthiophosphoric acid; Diethylphosphoric acid; Vanillate; 4-Carboxy-4'-sulfoazobenzene; 4-Sulfocatechol; 3-Sulfomuconate; 4-Sulfolactone; Dihydrophloroglucinol; Nitrobenzene; Nitrosobenzene; 2-Hydroxy-1,4-benzoquinone; 1,4-Cyclohexanedione; Benzonitrile; Benzamide; Syringic acid; 3-Nitrophenol; 3-Hydroxyaminophenol; Aminohydroquinone; Phenylboronic acid; o-Nitrobenzoate; o-Hydroxylaminobenzoate; Cyclopropanecarboxylate; Cyclopropanecarboxyl-CoA; 3-Hydroxy-5-oxohexanoate; 3-Hydroxy-5-oxohexanoyl-CoA; Thiobenzamide; Thiobenzamide S-oxide; Thiobenzamide S,S-dioxide; 5-Carboxyvanillic acid; 4-Carboxy-2-hydroxy-6-methoxy-6-oxohexa-2,4-dienoate; 5,5'-Dehydrodivanillate; 2,2',3-Trihydroxy-3'-methoxy-5,5'-dicarboxybiphenyl; 4-[2-(5-Carboxy-2-hydroxy-3-methoxyphenyl)-2-oxoethylidene]-2-hydroxy-2-pentenedioate; 4-Aminocatechol

Name of this pathway: Aminobenzoate degradation - Bacillus spizizenii TU-B-10
KEGG pathway bst00627
Class: Metabolism > Xenobiotics biodegradation and metabolism
